L_fermentum (behzadk/ParaGEM): Transport, Inner Membrane
Organism: an organism or community that the file does not name
62 reactions and 28 genes.
The model file names no subsystems; reactions are grouped by the subsystem or pathway that their identifiers have in BiGG, VMH, KEGG or MetaCyc, so a group may be only a fragment of its pathway.

1. (R)-Propane-1,2-diol facilitated transport (periplasm)
   (R)-Propane-1,2-diol [periplasm] <-> (R)-Propane-1,2-diol [cytosol]

2. 2-Acyl-sn-glycero-3-phosphatidate (n-C14:0) transporter via facilitated diffusion (periplasm)
   2-tetradecanoyl-sn-glycerol 3-phosphate [periplasm] -> 2-tetradecanoyl-sn-glycerol 3-phosphate [cytosol]

3. 2-Acyl-sn-glycero-3-phosphatidate (n-C14:1) transporter via facilitated diffusion (periplasm)
   2-tetradec-7-enoyl-sn-glycerol 3-phosphate [periplasm] -> 2-tetradec-7-enoyl-sn-glycerol 3-phosphate [cytosol]

4. 2-Acyl-sn-glycero-3-phosphatidate (n-C16:0) transporter via facilitated diffusion (periplasm)
   2-hexadecanoyl-sn-glycerol 3-phosphate [periplasm] -> 2-hexadecanoyl-sn-glycerol 3-phosphate [cytosol]

5. 2-Acyl-sn-glycero-3-phosphatidate (n-C18:1) transporter via facilitated diffusion (periplasm)
   2-octadec-11-enoyl-sn-glycerol 3-phosphate [periplasm] -> 2-octadec-11-enoyl-sn-glycerol 3-phosphate [cytosol]

6. 2-Acyl-sn-glycero-3-phosphoethanolamine (n-C14:0) transporter via facilitated diffusion (periplasm)
   2-Acyl-sn-glycero-3-phosphoethanolamine (n-C14:0) [periplasm] -> 2-Acyl-sn-glycero-3-phosphoethanolamine (n-C14:0) [cytosol]

7. 2-Acyl-sn-glycero-3-phosphoethanolamine (n-C14:1) transporter via facilitated diffusion (periplasm)
   2-Acyl-sn-glycero-3-phosphoethanolamine (n-C14:1) [periplasm] -> 2-Acyl-sn-glycero-3-phosphoethanolamine (n-C14:1) [cytosol]

8. 2-Acyl-sn-glycero-3-phosphoethanolamine (n-C16:0) transporter via facilitated diffusion (periplasm)
   2-Acyl-sn-glycero-3-phosphoethanolamine (n-C16:0) [periplasm] -> 2-Acyl-sn-glycero-3-phosphoethanolamine (n-C16:0) [cytosol]

9. 2-Acyl-sn-glycero-3-phosphoethanolamine (n-C16:1) transporter via facilitated diffusion (periplasm)
   2-Acyl-sn-glycero-3-phosphoethanolamine (n-C16:1) [periplasm] -> 2-Acyl-sn-glycero-3-phosphoethanolamine (n-C16:1) [cytosol]

10. 2-Acyl-sn-glycero-3-phosphoethanolamine (n-C18:0) transporter via facilitated diffusion (periplasm)
   2-Acyl-sn-glycero-3-phosphoethanolamine (n-C18:0) [periplasm] -> 2-Acyl-sn-glycero-3-phosphoethanolamine (n-C18:0) [cytosol]

11. 2-Acyl-sn-glycero-3-phosphoethanolamine (n-C18:1) transporter via facilitated diffusion (periplasm)
   2-Acyl-sn-glycero-3-phosphoethanolamine (n-C18:1) [periplasm] -> 2-Acyl-sn-glycero-3-phosphoethanolamine (n-C18:1) [cytosol]

12. 2-Acyl-sn-glycero-3-phosphoglycerol (n-C14:1) transporter via facilitated diffusion (periplasm)
   2-Acyl-sn-glycero-3-phosphoglycerol (n-C14:1) [periplasm] -> 2-Acyl-sn-glycero-3-phosphoglycerol (n-C14:1) [cytosol]

13. 2-Acyl-sn-glycero-3-phosphoglycerol (n-C18:1) transporter via facilitated diffusion (periplasm)
   2-Acyl-sn-glycero-3-phosphoglycerol (n-C18:1) [periplasm] -> 2-Acyl-sn-glycero-3-phosphoglycerol (n-C18:1) [cytosol]

14. 2-oxobutanoate transport out via proton symport (periplasm)
   2-Oxobutanoate [cytosol] + H+ [cytosol] -> H+ [periplasm] + 2-Oxobutanoate [periplasm]

15. 3OXOADPt LPAREN pp RPAREN
   H+ [periplasm] + 3-Oxoadipate [periplasm] <-> H+ [cytosol] + 3-Oxoadipate [cytosol]

16. 4-hydroxy-L-threonine transport
   H+ [periplasm] + 4-Hydroxy-L-threonine [periplasm] <-> 4-Hydroxy-L-threonine [cytosol] + H+ [cytosol]

17. 2-oxoglutarate reversible transport via symport (periplasm)
   2-Oxoglutarate [periplasm] + H+ [periplasm] <-> 2-Oxoglutarate [cytosol] + H+ [cytosol]
   Genes: EEI23058_1

18. L-alanine transport in via proton symport (periplasm)
   L-Alanine [periplasm] + H+ [periplasm] -> L-Alanine [cytosol] + H+ [cytosol]
   Genes: EEI21879_1

19. L-arabinose transport via proton antiport (periplasm)
   L-Arabinose [cytosol] + H+ [periplasm] -> H+ [cytosol] + L-Arabinose [periplasm]
   Genes: EEI21607_1 or EEI22174_1

20. Arginine/ornithine antiporter (periplasm)
   Ornithine [cytosol] + L-Arginine [periplasm] <-> L-Arginine [cytosol] + Ornithine [periplasm]
   Genes: EEI21772_1 or EEI22892_1

21. L-aspartate transport in via proton symport (periplasm)
   L-Aspartate [periplasm] + H+ [periplasm] -> L-Aspartate [cytosol] + H+ [cytosol]
   Genes: EEI21716_1

22. Beta-alanine transport in via proton symport (periplasm)
   Beta-Alanine [periplasm] + H+ [periplasm] -> Beta-Alanine [cytosol] + H+ [cytosol]
   Genes: EEI21879_1

23. Benzyl alcohol transport in via proton symport (periplasm)
   H+ [periplasm] + Benzyl alcohol [periplasm] -> H+ [cytosol] + Benzyl alcohol [cytosol]

24. Calcium transport via ABC system (periplasm), EC 3.6.3.8
   ATP [cytosol] + H2O [cytosol] + Calcium [periplasm] -> ADP [cytosol] + Calcium [cytosol] + H+ [cytosol] + Phosphate [cytosol]
   Genes: EEI21952_1

25. Catechol transport via diffusion   periplasm
   Catechol [periplasm] <-> Catechol [cytosol]

26. D-alanine transport in via proton symport (periplasm)
   D-Alanine [periplasm] + H+ [periplasm] -> D-Alanine [cytosol] + H+ [cytosol]
   Genes: EEI21879_1

27. Deoxy D ribose transport via proton symport periplasm
   H+ [periplasm] + Deoxyribose [periplasm] <-> H+ [cytosol] + Deoxyribose [cytosol]
   Genes: EEI21703_1

28. D-serine transport in via proton symport (periplasm)
   H+ [periplasm] + D-Serine [periplasm] -> H+ [cytosol] + D-Serine [cytosol]
   Genes: EEI21879_1

29. D-galactose transport in via proton symport (periplasm)
   D-Galactose [periplasm] + H+ [periplasm] -> D-Galactose [cytosol] + H+ [cytosol]
   Genes: EEI21514_1

30. D-gluconate transport via proton symport, reversible (periplasm)
   D-Gluconate [periplasm] + H+ [periplasm] <-> D-Gluconate [cytosol] + H+ [cytosol]
   Genes: EEI22445_1

31. D-glucarate transport via proton symport, reversible (periplasm)
   D-Glucarate [periplasm] + H+ [periplasm] <-> D-Glucarate [cytosol] + H+ [cytosol]
   Genes: EEI21909_1

32. D-glucose transport in via proton symport (periplasm)
   D-Glucose [periplasm] + H+ [periplasm] -> D-Glucose [cytosol] + H+ [cytosol]
   Genes: EEI21514_1

33. L-glutamate transport via proton symport, reversible (periplasm)
   L-Glutamate [periplasm] + H+ [periplasm] <-> L-Glutamate [cytosol] + H+ [cytosol]
   Genes: EEI21716_1

34. Glycine transport in via proton symport (periplasm)
   Glycine [periplasm] + H+ [periplasm] -> Glycine [cytosol] + H+ [cytosol]
   Genes: EEI21879_1

35. H2O transport via diffusion (periplasm)
   H2O [periplasm] <-> H2O [cytosol]
   Genes: none (spontaneous)

36. Lactose transport via proton aniport (periplasm)
   Lactose [cytosol] + H+ [periplasm] -> H+ [cytosol] + Lactose [periplasm]
   Genes: EEI21607_1 or EEI22174_1

37. L-lysine transport in via proton symport (periplasm)
   H+ [periplasm] + L-Lysine [periplasm] -> H+ [cytosol] + L-Lysine [cytosol]
   Genes: EEI21487_1 or EEI22792_1

38. S-methylmethionine permease (periplasm)
   H+ [periplasm] + S-Methyl-L-methionine [periplasm] -> H+ [cytosol] + S-Methyl-L-methionine [cytosol]
   Genes: EEI22321_1

39. Phosphatidate transport via ABC system (n-C14:0, periplasm)
   ATP [cytosol] + H2O [cytosol] + 1,2-ditetradecanoyl-sn-glycerol 3-phosphate [cytosol] -> ADP [cytosol] + H+ [cytosol] + Phosphate [cytosol] + 1,2-ditetradecanoyl-sn-glycerol 3-phosphate [periplasm]
   Genes: EEI22457_1 or EEI22458_1 or EEI22574_1

40. Phosphatidate transport via ABC system (n-C14:1, periplasm)
   ATP [cytosol] + H2O [cytosol] + 1,2-ditetradec-7-enoyl-sn-glycerol 3-phosphate [cytosol] -> ADP [cytosol] + H+ [cytosol] + Phosphate [cytosol] + 1,2-ditetradec-7-enoyl-sn-glycerol 3-phosphate [periplasm]
   Genes: EEI22457_1 or EEI22458_1 or EEI22574_1

41. Phosphatidate transport via ABC system (n-C16:0, periplasm)
   ATP [cytosol] + H2O [cytosol] + 1,2-dihexadecanoyl-sn-glycerol 3-phosphate [cytosol] -> ADP [cytosol] + H+ [cytosol] + Phosphate [cytosol] + 1,2-dihexadecanoyl-sn-glycerol 3-phosphate [periplasm]
   Genes: EEI22457_1 or EEI22458_1 or EEI22574_1

42. Phosphatidate transport via ABC system (n-C18:0, periplasm)
   ATP [cytosol] + H2O [cytosol] + 1,2-dioctadecanoyl-sn-glycerol 3-phosphate [cytosol] -> ADP [cytosol] + H+ [cytosol] + Phosphate [cytosol] + 1,2-dioctadecanoyl-sn-glycerol 3-phosphate [periplasm]
   Genes: EEI22457_1 or EEI22458_1 or EEI22574_1

43. Phosphatidate transport via ABC system (n-C18:1, periplasm)
   ATP [cytosol] + H2O [cytosol] + 1,2-dioctadec-11-enoyl-sn-glycerol 3-phosphate [cytosol] -> ADP [cytosol] + H+ [cytosol] + Phosphate [cytosol] + 1,2-dioctadec-11-enoyl-sn-glycerol 3-phosphate [periplasm]
   Genes: EEI22457_1 or EEI22458_1 or EEI22574_1

44. Phosphatidylethanolamine transport via ABC system (n-C12:0, periplasm)
   ATP [cytosol] + H2O [cytosol] + Phosphatidylethanolamine (didodecanoyl, n-C12:0) [cytosol] -> ADP [cytosol] + H+ [cytosol] + Phosphate [cytosol] + Phosphatidylethanolamine (didodecanoyl, n-C12:0) [periplasm]
   Genes: EEI22457_1 or EEI22458_1 or EEI22574_1

45. Phosphatidylethanolamine transport via ABC system (n-C14:0, periplasm)
   ATP [cytosol] + H2O [cytosol] + Phosphatidylethanolamine (ditetradecanoyl, n-C14:0) [cytosol] -> ADP [cytosol] + H+ [cytosol] + Phosphate [cytosol] + Phosphatidylethanolamine (ditetradecanoyl, n-C14:0) [periplasm]
   Genes: EEI22457_1 or EEI22458_1 or EEI22574_1

46. Phosphatidylethanolamine transport via ABC system (n-C14:1, periplasm)
   ATP [cytosol] + H2O [cytosol] + Phosphatidylethanolamine (ditetradec-7-enoyl, n-C14:1) [cytosol] -> ADP [cytosol] + H+ [cytosol] + Phosphate [cytosol] + Phosphatidylethanolamine (ditetradec-7-enoyl, n-C14:1) [periplasm]
   Genes: EEI22457_1 or EEI22458_1 or EEI22574_1

47. Phosphatidylethanolamine transport via ABC system (n-C16:0, periplasm)
   ATP [cytosol] + H2O [cytosol] + Phosphatidylethanolamine (dihexadecanoyl, n-C16:0) [cytosol] -> ADP [cytosol] + H+ [cytosol] + Phosphate [cytosol] + Phosphatidylethanolamine (dihexadecanoyl, n-C16:0) [periplasm]
   Genes: EEI22457_1 or EEI22458_1 or EEI22574_1

48. Phosphatidylethanolamine transport via ABC system (n-C16:1, periplasm)
   ATP [cytosol] + H2O [cytosol] + Phosphatidylethanolamine (dihexadec-9enoyl, n-C16:1) [cytosol] -> ADP [cytosol] + H+ [cytosol] + Phosphate [cytosol] + Phosphatidylethanolamine (dihexadec-9enoyl, n-C16:1) [periplasm]
   Genes: EEI22457_1 or EEI22458_1 or EEI22574_1

49. Phosphatidylethanolamine transport via ABC system (n-C18:0, periplasm)
   ATP [cytosol] + H2O [cytosol] + Phosphatidylethanolamine (dioctadecanoyl, n-C18:0) [cytosol] -> ADP [cytosol] + H+ [cytosol] + Phosphate [cytosol] + Phosphatidylethanolamine (dioctadecanoyl, n-C18:0) [periplasm]
   Genes: EEI22457_1 or EEI22458_1 or EEI22574_1

50. Phosphatidylethanolamine transport via ABC system (n-C18:1, periplasm)
   ATP [cytosol] + H2O [cytosol] + Phosphatidylethanolamine (dioctadec-11-enoyl, n-C18:1) [cytosol] -> ADP [cytosol] + H+ [cytosol] + Phosphate [cytosol] + Phosphatidylethanolamine (dioctadec-11-enoyl, n-C18:1) [periplasm]
   Genes: EEI22457_1 or EEI22458_1 or EEI22574_1

51. Phosphatidylglycerol transport via ABC system (n-C14:1, periplasm)
   ATP [cytosol] + H2O [cytosol] + Phosphatidylglycerol (ditetradec-7-enoyl, n-C14:1) [cytosol] -> ADP [cytosol] + H+ [cytosol] + Phosphate [cytosol] + Phosphatidylglycerol (ditetradec-7-enoyl, n-C14:1) [periplasm]
   Genes: EEI22457_1 or EEI22458_1 or EEI22574_1

52. Phosphatidylglycerol transport via ABC system (n-C18:1, periplasm)
   ATP [cytosol] + H2O [cytosol] + Phosphatidylglycerol (dioctadec-11-enoyl, n-C18:1) [cytosol] -> ADP [cytosol] + H+ [cytosol] + Phosphate [cytosol] + Phosphatidylglycerol (dioctadec-11-enoyl, n-C18:1) [periplasm]
   Genes: EEI22457_1 or EEI22458_1 or EEI22574_1

53. Putrescine transport via ABC system (periplasm), EC 3.6.3.31
   ATP [cytosol] + H2O [cytosol] + Putrescine [periplasm] -> ADP [cytosol] + H+ [cytosol] + Phosphate [cytosol] + Putrescine [cytosol]
   Genes: EEI21924_1

54. L-cysteine export via ABC system (cytoplasm to periplasm), EC 3.6.3.21
   ATP [cytosol] + L-Cysteine [cytosol] + H2O [cytosol] -> ADP [cytosol] + H+ [cytosol] + Phosphate [cytosol] + L-Cysteine [periplasm]
   Genes: EEI22916_1 and EEI22917_1

55. L-cysteine uptake via ABC system (periplasm), EC 3.6.3.21
   ATP [cytosol] + H2O [cytosol] + L-Cysteine [periplasm] -> ADP [cytosol] + L-Cysteine [cytosol] + H+ [cytosol] + Phosphate [cytosol]
   Genes: EEI22030_1 and EEI22333_1 and EEI22865_1

56. L-cysteine export via facilitated transport
   L-Cysteine [cytosol] -> L-Cysteine [periplasm]
   Genes: EEI23065_1

57. D-arabinose transport via proton symport (periplasm)
   H+ [periplasm] + D Arabinose [periplasm] -> H+ [cytosol] + D Arabinose [cytosol]

58. D-arabinose transport via proton antiport (periplasm)
   H+ [periplasm] + D Arabinose [cytosol] -> H+ [cytosol] + D Arabinose [periplasm]
   Genes: EEI21607_1 or EEI21673_1 or EEI22174_1

59. Glutathione export via ABC system (cytoplasm to periplasm)
   ATP [cytosol] + Reduced glutathione [cytosol] + H2O [cytosol] -> ADP [cytosol] + H+ [cytosol] + Phosphate [cytosol] + Reduced glutathione [periplasm]
   Genes: EEI22916_1 and EEI22917_1

60. Reduced glutathione via ABC system (periplasm)
   ATP [cytosol] + H2O [cytosol] + Reduced glutathione [periplasm] -> ADP [cytosol] + Reduced glutathione [cytosol] + H+ [cytosol] + Phosphate [cytosol]

61. Melibiose transport in via symport (periplasm)
   H+ [periplasm] + Melibiose [periplasm] -> H+ [cytosol] + Melibiose [cytosol]
   Genes: EEI22682_1 or EEI22854_1

62. Melibiose transport in via antiport (periplasm)
   Melibiose [cytosol] + H+ [periplasm] -> H+ [cytosol] + Melibiose [periplasm]
   Genes: EEI21607_1 or EEI22174_1